Lactobacillus kunkeei strain Fhon2 (Tjmoutinho/Lactobacillus): Ubiquinone and other terpenoid-quinone biosynthesis
Organism: Apilactobacillus kunkeei
7 reactions and 1 gene.
The model file names no subsystems; reactions are grouped by the subsystem or pathway that their identifiers have in BiGG, VMH, KEGG or MetaCyc, so a group may be only a fragment of its pathway.

1. L-Tyrosine:2-oxoglutarate aminotransferase, EC 2.6.1.1, 2.6.1.5, 2.6.1.57
   2-Oxoglutarate + L-Tyrosine <-> L-Glutamate + p-hydroxyphenylpyruvate  (cytosol)
   Genes: 148814_._7_._peg_._1148

2. rxn03397_c, EC 2.1.1.201
   S-Adenosyl-L-methionine + 2-Octaprenyl-6-methoxy-1,4-benzoquinone -> S-Adenosyl-homocysteine + H+ + 2-Octaprenyl-3-methyl-6-methoxy-1,4-benzoquinone  (cytosol)

3. 2-Octaprenyl-3-methyl-6-methoxy-1,4-benzoquinone ,NADPH2:oxygen oxidoreductase, EC 1.14.13.-
   NADPH + O2 + H+ + 2-Octaprenyl-3-methyl-6-methoxy-1,4-benzoquinone -> H2O + NADP + 2-Octaprenyl-3-methyl-5-hydroxy-6-methoxy-1,4-benzoquinone  (cytosol)

4. 3-demethylubiquinone-9 3-o-methyltransferase, EC 2.1.1.64
   S-Adenosyl-L-methionine + 2-Octaprenyl-3-methyl-5-hydroxy-6-methoxy-1,4-benzoquinone -> S-Adenosyl-homocysteine + H+ + Ubiquinone-8  (cytosol)

5. all-trans-octaprenyl-diphosphate:4-hydroxybenzoate 3-octaprenyltransferase, EC 2.5.1.-, 2.5.1.39
   4-Hydroxybenzoate + Farnesylfarnesylgeraniol -> PPi + H+ + 3-Octaprenyl-4-hydroxybenzoate  (cytosol)

6. 3-octaprenyl-4-hydroxybenzoate carboxy-lyase, EC 4.1.1.-
   H+ + 3-Octaprenyl-4-hydroxybenzoate -> CO2 + 2-Octaprenylphenol  (cytosol)

7. S-adenosyl-L-methionine:3-(all-trans-octaprenyl)benzene-1,2-diol 2-O-methyltransferase, EC 2.1.1.222
   S-Adenosyl-L-methionine + 2-Octaprenyl-6-hydroxyphenol -> S-Adenosyl-homocysteine + H+ + 2-Octaprenyl-6-methoxyphenol  (cytosol)